Lactobacillus parabuchneri strain FAM23281 (Tjmoutinho/Lactobacillus): Amino sugar and nucleotide sugar metabolism
Organism: Lentilactobacillus parabuchneri
13 reactions and 11 genes.
The model file names no subsystems; reactions are grouped by the subsystem or pathway that their identifiers have in BiGG, VMH, KEGG or MetaCyc, so a group may be only a fragment of its pathway.

1. CDP-3,6-dideoxy-D-glucose 2-epimerase (rxn02975_c), EC 5.1.3.10
   CDPparatose <-> CDPtyvelose  (cytosol)
   Genes: 152331__SBML_DOT!SBML_DOT__peg_._1693

2. N-Acetyl-D-glucosamine 1-phosphate 1,6-phosphomutase (rxn01505_c), EC 5.4.2.3
   N-Acetyl-D-glucosamine 6-phosphate <-> N-Acetyl-D-glucosamine1-phosphate  (cytosol)
   Genes: 152331__SBML_DOT!SBML_DOT__peg_._1660

3. UTP:N-acetyl-alpha-D-glucosamine-1-phosphate uridylyltransferase (rxn00293_c), EC 2.7.7.23
   UTP + N-Acetyl-D-glucosamine1-phosphate <-> PPi + UDP-N-acetylglucosamine  (cytosol)
   Genes: 152331__SBML_DOT!SBML_DOT__peg_._1743 and 152331__SBML_DOT!SBML_DOT__peg_._1743

4. UDP-N-acetyl-D-glucosamine 2-epimerase (rxn00292_c), EC 3.2.1.183, 5.1.3.14
   H2O + UDP-N-acetylglucosamine -> UDP + N-Acetyl-D-mannosamine  (cytosol)
   Genes: 152331__SBML_DOT!SBML_DOT__peg_._1693

5. UDP-N-acetyl-D-glucosamine 4-epimerase (rxn00295_c), EC 5.1.3.2, 5.1.3.7
   UDP-N-acetylglucosamine <-> UDP-N-acetyl-D-galactosamine  (cytosol)
   Genes: 152331__SBML_DOT!SBML_DOT__peg_._1891

6. UDP-N-acetyl-D-glucosamine 2-epimerase (rxn00297_c), EC 5.1.3.14
   UDP-N-acetylglucosamine <-> UDP-N-acetyl-D-mannosamine  (cytosol)
   Genes: 152331__SBML_DOT!SBML_DOT__peg_._1693

7. Phosphoenolpyruvate:UDP-N-acetyl-D-glucosamine 1-carboxyvinyl-transferase (rxn00461_c), EC 2.5.1.7
   UDP-N-acetylglucosamine + Phosphoenolpyruvate <-> Phosphate + UDP-N-acetylglucosamine enolpyruvate  (cytosol)
   Genes: 152331__SBML_DOT!SBML_DOT__peg_._1752 or 152331__SBML_DOT!SBML_DOT__peg_._89

8. UDP-N-acetylmuramate:NADP+ oxidoreductase (rxn02285_c), EC 1.1.1.158, 1.3.1.98
   NADP + UDP-MurNAc <-> NADPH + H+ + UDP-N-acetylglucosamine enolpyruvate  (cytosol)
   Genes: 152331__SBML_DOT!SBML_DOT__peg_._1968

9. N-Acetyl-D-glucosamine-6-phosphate amidohydrolase (rxn01484_c), EC 3.5.1.25
   H2O + N-Acetyl-D-glucosamine 6-phosphate <-> Acetate + D-Glucosamine phosphate  (cytosol)
   Genes: 152331__SBML_DOT!SBML_DOT__peg_._1848

10. D-Glucosamine 1-phosphate 1,6-phosphomutase (rxn01485_c), EC 5.4.2.10
   D-Glucosamine1-phosphate <-> D-Glucosamine phosphate  (cytosol)
   Genes: 152331__SBML_DOT!SBML_DOT__peg_._1974

11. UDP-glucose 4,6-hydro-lyase (UDP-4-dehydro-6-deoxy-D-glucose-forming) (rxn00215_c), EC 4.2.1.76
   UDP-glucose <-> H2O + UDP-4-oxo-6-deoxy-D-glucose  (cytosol)
   Genes: 152331__SBML_DOT!SBML_DOT__peg_._316

12. Acetyl-CoA:D-glucosamine-1-phosphate N-acetyltransferase (rxn03638_c), EC 2.3.1.157
   Acetyl-CoA + D-Glucosamine1-phosphate -> CoA + H+ + N-Acetyl-D-glucosamine1-phosphate  (cytosol)
   Genes: 152331__SBML_DOT!SBML_DOT__peg_._1743 and 152331__SBML_DOT!SBML_DOT__peg_._1743

13. ATP:D-galacturonate 1-phosphotransferase (rxn01455_c), EC 2.7.1.44
   ATP + D-Galacturonate <-> ADP + H+ + D-Galacturonate 1-phosphate  (cytosol)
   Genes: 152331__SBML_DOT!SBML_DOT__peg_._2089